all_models_refined (auz107/DS_Lab): Flavone and flavonol biosynthesis
Organism: Zea mays
3 reactions and 4 genes.
The model file names no subsystems; reactions are grouped by the subsystem or pathway that their identifiers have in BiGG, VMH, KEGG or MetaCyc, so a group may be only a fragment of its pathway.

- S-Adenosyl-L-methionine + Quercetin → H+ + S-Adenosyl-L-homocysteine + 3',4',5,7-Tetrahydroxy-3-methoxyflavone in the cytosol. S-Adenosyl-L-methionine:3,5,7,3',4'-pentahydroxyfavone", '3-O-methyltransferase, encoded by LOC103643980.
- UDP-glucose + Quercetin → H+ + UDP + Quercetin 3-O-glucoside in the cytosol. UDPglucose:flavonol 3-O-D-glucosyltransferase, encoded by LOC103630362 or LOC103630362.
- UDP-glucose + Kaempferol → H+ + UDP + Astragalin in the cytosol. UDPglucose:flavonol 3-O-D-glucosyltransferase, encoded by LOC542554 and LOC541866.